One subsystem of Lactobacillus crispatus EM-LC1 (Tjmoutinho/Lactobacillus), a genome-scale metabolic model of Lactobacillus crispatus: 10 reactions and 8 genes.
The model file names no subsystems; reactions are grouped by the subsystem or pathway that their identifiers have in BiGG, VMH, KEGG or MetaCyc, so a group may be only a fragment of its pathway.

reaction | equation | compartment | EC | gene rule | PMID
ATP:L-aspartate 4-phosphotransferase | ATP + L-Aspartate <=> ADP + 4-Phospho-L-aspartate | cytosol | 2.7.2.4 | 1328863_._3_._peg_._371 | -
L-Aspartate-4-semialdehyde:NADP+ oxidoreductase (phosphorylating) | NADPH + H+ + 4-Phospho-L-aspartate => NADP + Phosphate + L-Aspartate4-semialdehyde | cytosol | 1.2.1.11 | 1328863_._3_._peg_._1033 or 1328863_._3_._peg_._1033 | -
ATP:(R)-glycerate 3-phosphotransferase | ATP + Glycerate <=> ADP + H+ + 3-Phosphoglycerate | cytosol | 2.7.1.31 | 1328863_._3_._peg_._537 or 1328863_._3_._peg_._1679 | -
5,10-Methylenetetrahydrofolate:glycine hydroxymethyltransferase | H2O + Glycine + 5-10-Methylenetetrahydrofolate <=> L-Serine + Tetrahydrofolate | cytosol | 2.1.2.1 | 1328863_._3_._peg_._1212 | -
D-Glycerate:NADP+ 2-oxidoreductase | NADP + Glycerate <=> NADPH + H+ + Hydroxypyruvate | cytosol | 1.1.1.79, 1.1.1.81 | (1328863_._3_._peg_._1392 or 1328863_._3_._peg_._1393) or (1328863_._3_._peg_._1392 or 1328863_._3_._peg_._1393) | -
D-Glycerate:NAD+ 2-oxidoreductase | NAD + Glycerate <=> NADH + H+ + Hydroxypyruvate | cytosol | 1.1.1.26, 1.1.1.29, 1.1.1.81 | (1328863_._3_._peg_._1392 or 1328863_._3_._peg_._1393) or (1328863_._3_._peg_._1392 or 1328863_._3_._peg_._1393) or (1328863_._3_._peg_._1392 or 1328863_._3_._peg_._1393) | -
rxn12191 | NADP + Choline <=> NADPH + H+ + Betaine aldehyde | cytosol | 1.1.1.-, 1.1.1.1 | 1328863_._3_._peg_._254 | -
choline dehydrogenase | NAD + Choline <=> NADH + H+ + Betaine aldehyde | cytosol | 1.1.1.1 | 1328863_._3_._peg_._254 | -
(R)-1-Aminopropan-2-ol:NAD+ oxidoreductase | NAD + 1-Aminopropan-2-ol => NADH + H+ + Aminoacetone | cytosol | 1.1.1.75 | - | -
Aminoacetone:oxygen oxidoreductase(deaminating)(flavin-containing) | H2O + O2 + Aminoacetone => NH3 + H2O2 + 2-Oxopropanal | cytosol | 1.4.3.21, 1.4.3.4 | - | -

Genes: 1328863_._3_._peg_._371, 1328863_._3_._peg_._537, 1328863_._3_._peg_._1679, 1328863_._3_._peg_._1212, 1328863_._3_._peg_._1033, 1328863_._3_._peg_._1392, 1328863_._3_._peg_._1393, 1328863_._3_._peg_._254

Subsystem: Glycine, serine and threonine metabolism